Path2Models BMID000000141496: Biosynthesis of ansamycins
Organism: Leadbetterella byssophila (strain DSM 17132 / KACC 11308 / 4M15)
1 reaction and 2 genes.
The model assigns no subsystems; reactions are grouped by the KEGG pathway of their KEGG reaction, so a group may be only a fragment of its pathway. Arrows are two-way because the pipeline did not curate directions.

reaction | equation | compartment | EC | gene rule | PMID
sedoheptulose-7-phosphate:D-glyceraldehyde-3-phosphate glycolaldehydetransferase | sedoheptulose 7-phosphate(2-) + 1-deoxy-1-imino-D-erythrose 4-phosphate ⇌ 3-amino-3-deoxy-D-fructose 6-phosphate + D-ribose 5-phosphate | intracellular | 2.2.1.-, 2.2.1.1 | Lbys_1197 or Lbys_1198 | -